One subsystem of 1358410.3 (emmamglass/PATHGENN), a genome-scale metabolic model of Campylobacter coli 15-537360: 6 reactions and 11 genes.
The model file names no subsystems; reactions are grouped by the subsystem or pathway that their identifiers have in BiGG, VMH, KEGG or MetaCyc, so a group may be only a fragment of its pathway.
The model names genes by KEGG entries, such as ccc:G157_02040. These are probably homologs, not this organism's own genes.

1. ammonia:ferricytochrome-c oxidoreductase, EC 1.7.2.2
   6 Cytochrome c3+ + 2 H2O + NH3 ⇌ Nitrite + 6 Cytochrome c2+ + 7 H+  (cytosol)
   Genes: ccc:G157_02040 or ccc:G157_02035

2. ammonium-hydroxide:NADP+ oxidoreductase, EC 1.7.1.4
   3 NADH + 4 H+ + Nitrite → NH4OH + H2O + 3 NAD  (cytosol)
   Genes: splu:LK06_009210 or aprs:BI364_15200

3. ethylnitronate:oxygen 2-oxidoreductase (nitrite-forming), EC 1.13.12.16
   Ethylnitronate + O2 + H+ + FMNH2 ⇌ H2O + FMN + Acetaldehyde + Nitrite  (cytosol)
   Genes: ccc:G157_05815

4. ATP:carbamate phosphotransferase, EC 2.7.2.2
   Carbamate + ATP ⇌ ADP + Carbamoylphosphate  (cytosol)
   Genes: haxi:HAALTHF_04080n or ccc:G157_01410 or ccq:N149_0274

5. reduced ferredoxin:dinitrogen oxidoreductase (ATP-hydrolysing), EC 1.18.6.1
   N2 + 16 H2O + 16 ATP + 8 Reducedferredoxin ⇌ 16 ADP + 16 Phosphate + 2 NH3 + 6 H+ + 8 Oxidizedferredoxin + H2  (cytosol)
   Genes: cyj:Cyan7822_3675 or mae:Maeo_0506

6. Nitrile aminohydrolase, EC 3.5.5.1, 3.5.5.2, 3.5.5.5
   R-CN + 2 H2O ⇌ NH3 + Carboxylic acid  (cytosol)
   Genes: ccq:N149_0994

Genes: ccc:G157_02040, ccc:G157_02035, haxi:HAALTHF_04080n, ccc:G157_01410, ccq:N149_0274, splu:LK06_009210, aprs:BI364_15200, cyj:Cyan7822_3675, mae:Maeo_0506, ccq:N149_0994, ccc:G157_05815

Subsystem: Nitrogen metabolism